AGORA2 Mycobacterium abscessus M139: Vitamin B6 metabolism
Organism: Mycobacterium abscessus M139
8 reactions and 13 genes.
Reactions are grouped by the subsystem they have in other AGORA2 strains.

1. Erythrose 4-phosphate dehydrogenase (E4PD), EC 1.2.1.72
   D-Erythrose 4-phosphate + H2O + NAD+ ⇌ 4-Phospho-D-erythronate + 2 H+ + NADH  (cytoplasm)
   Genes: 1175632.3.942.peg
   MetaNetX MNXR1822

2. Erythronate 4-phosphate (4per) dehydrogenase (PERD), EC 1.1.1.290
   4-Phospho-D-erythronate + NAD+ ⇌ H+ + NADH + 2-Oxo-3-hydroxy-4-phosphobutanoate  (cytoplasm)
   Genes: 1175632.3.3206_4.peg or 1175632.3.3246_4.peg or 1175632.3.93_4.peg
   MetaNetX MNXR4160

3. O-Phospho-4-hydroxy-L-threonine:2-oxoglutarate aminotransferase (OHPBAT), EC 2.6.1.52
   L-glutamate + 2-Oxo-3-hydroxy-4-phosphobutanoate ⇌ 2-Oxoglutarate + O-Phospho-4-hydroxy-L-threonine  (cytoplasm)
   Genes: 1175632.3.2489.peg
   MetaNetX MNXR32039

4. 4-Hydroxy-L-threonine synthase (4HTHRS), EC 4.2.3.1
   H2O + O-Phospho-4-hydroxy-L-threonine → 4-Hydroxy-L-threonine + phosphate  (cytoplasm)
   Genes: Y1C_RS0111490
   MetaNetX MNXR239

5. Pyridoxine 5-Phosphate Oxidase (PDX5PO), EC 1.4.3.5
   O2 + Pyridoxine 5-phosphate → Hydrogen peroxide + Pyridoxal 5-phosphate  (cytoplasm)
   Genes: 1175632.3.2484.peg or 1175632.3.601.peg
   MetaNetX MNXR4138

6. pyridoxine 5-phosphate oxidase (anaerboic (PDX5PO2), EC 1.4.3.5
   NAD+ + Pyridoxine 5-phosphate → H+ + NADH + Pyridoxal 5-phosphate  (cytoplasm)

7. Pyridoxine biosynthesis glutamine amidotransferase (PLPS), EC 2.4.2.-
   Glyceraldehyde 3-phosphate + L-glutamine + D-ribulose 5-phosphate(2-) → L-glutamate + 3 H2O + H+ + phosphate + Pyridoxal 5-phosphate  (cytoplasm)
   Genes: Y1C_RS0104160 or Y1C_RS0104150
   MetaNetX MNXR79873

8. Pyridoxamine 5-Phosphate Oxidase (PYAM5POr), EC 1.4.3.5
   H2O + O2 + Pyridoxamine 5-phosphate → Hydrogen peroxide + Ammonium + Pyridoxal 5-phosphate  (cytoplasm)
   Genes: Y1C_RS0112400 or Y1C_RS0103685 or Y1C_RS0103010
   MetaNetX MNXR84084

Genes: Y1C_RS0111490, 1175632.3.942.peg, 1175632.3.2489.peg, 1175632.3.2484.peg, 1175632.3.601.peg, 1175632.3.3206_4.peg, 1175632.3.3246_4.peg, 1175632.3.93_4.peg, Y1C_RS0104160, Y1C_RS0104150, Y1C_RS0112400, Y1C_RS0103685, Y1C_RS0103010